A KEGG organism pathway
Organism: Halomonas sp. NyZ770 (Prokaryotes > Bacteria > other Gammaproteobacteria > Halomonas)
The steps and any description are KEGG's general ones. This genome's genes are matched to them by orthology.
Only part of this genome's gene assignments is listed here.

## Genes
* ppk1 (LG409_03100): polyphosphate kinase [K00937; EC 2.7.4.1]
* pnp (LG409_01790): polyribonucleotide nucleotidyltransferase [K00962; EC 2.7.7.8]
* pcnB (LG409_01825): poly(A) polymerase [K00970; EC 2.7.7.19]
* eno (LG409_14495): enolase 1/2/3 [K01689; EC 4.2.1.11]
* rho (LG409_10480): transcription termination factor Rho [K03628]
* rho (LG409_15530): transcription termination factor Rho [K03628]
* recQ (LG409_15890): ATP-dependent DNA helicase RecQ [K03654; EC 5.6.2.4]
* hfq (LG409_06795): host factor-I protein [K03666]
* rhlB (LG409_07480): ATP-dependent RNA helicase RhlB [K03732; EC 5.6.2.7]
* dnaK (LG409_01665): molecular chaperone DnaK [K04043]
* groL (LG409_08150): chaperonin GroEL [K04077; EC 5.6.1.7]
* rne (LG409_07285): ribonuclease E [K08300; EC 3.1.26.12]
* rnr (LG409_05505): ribonuclease R [K12573; EC 3.1.13.1]

This pathway is RNA degradation - Halomonas sp. NyZ770.
KEGG pathway hany03018
Class: Genetic Information Processing > Folding, sorting and degradation

The correct processing, quality control and turnover of cellular RNA molecules are critical to many aspects in the expression of genetic information. In eukaryotes, two major pathways of mRNA decay exist and both pathways are initiated by poly(A) shortening of the mRNA. In the 5' to 3' pathway, this is followed by decapping which then permits the 5' to 3' exonucleolytic degradation of transcripts. In the 3' to 5' pathway, the exosome, a large multisubunit complex, plays a key role. The exosome exists in archaeal cells, too. In bacteria, endoribonuclease E, a key enzyme involved in RNA decay and processing, organizes a protein complex called degradosome. RNase E or R interacts with the phosphate-dependent exoribonuclease polynucleotide phosphorylase, DEAD-box helicases, and additional factors in the RNA-degrading complex.
